Reactions with no subsystem in Lactobacillus helveticus (part 2 of 2)
Subsystem of Lactobacillus helveticus strain M92 (Tjmoutinho/Lactobacillus), a genome-scale metabolic model of Lactobacillus helveticus. It holds 277 reactions and 203 genes.

138. 10-methyl-trans-dodec-2-enoyl-ACP:NAD+ oxidoreductase (A-specific) (rxn05436_c), EC 1.3.1.0
   NADH + H+ + 10-methyl-trans-dodec-2-enoyl-ACP -> NAD + 10-methyl-dodecanoyl-ACP  (cytosol)
   Genes: 1587_._159_._peg_._455

139. 10-methyl-dodecanoyl-ACP:malonyl-[acyl-carrier-protein] C-acyltransferase (decarboxylating) (rxn05375_c), EC 2.3.1.0
   Malonyl-acyl-carrierprotein- + 10-methyl-dodecanoyl-ACP -> CO2 + ACP + 12-methyl-3-oxo-tetra-decanoyl-ACP  (cytosol)
   Genes: 1587_._159_._peg_._445 and 1587_._159_._peg_._449

140. 12-methyl-3-oxo-tetra-decanoyl-ACP:NADP+ oxidoreductase (rxn05376_c), EC 1.1.1.0
   NADPH + H+ + 12-methyl-3-oxo-tetra-decanoyl-ACP -> NADP + 12-methyl-3-hydroxy-tetra-decanoyl-ACP  (cytosol)

141. 12-methyl-3-hydroxy-tetra-decanoyl-ACP hydro-lyase (rxn05377_c), EC 4.2.1.0
   12-methyl-3-hydroxy-tetra-decanoyl-ACP -> H2O + 12-methyl-trans-tetra-dec-2-enoyl-ACP  (cytosol)

142. 12-methyl-trans-tetra-dec-2-enoyl-ACP:NAD+ oxidoreductase (A-specific) (rxn05437_c), EC 1.3.1.0
   NADH + H+ + 12-methyl-trans-tetra-dec-2-enoyl-ACP -> NAD + 12-methyl-tetra-decanoyl-ACP  (cytosol)
   Genes: 1587_._159_._peg_._455

143. 12-methyl-tetra-decanoyl-ACP:malonyl-[acyl-carrier-protein] C-acyltransferase (decarboxylating) (rxn05379_c), EC 2.3.1.0
   Malonyl-acyl-carrierprotein- + 12-methyl-tetra-decanoyl-ACP -> CO2 + ACP + 14-methyl-3-oxo-hexa-decanoyl-ACP  (cytosol)
   Genes: 1587_._159_._peg_._445 and 1587_._159_._peg_._449

144. 14-methyl-3-oxo-hexa-decanoyl-ACP:NADP+ oxidoreductase (rxn05380_c), EC 1.1.1.0
   NADPH + H+ + 14-methyl-3-oxo-hexa-decanoyl-ACP -> NADP + 14-methyl-3-hydroxy-hexa-decanoyl-ACP  (cytosol)

145. 14-methyl-3-hydroxy-hexa-decanoyl-ACP hydro-lyase (rxn05381_c), EC 4.2.1.0
   14-methyl-3-hydroxy-hexa-decanoyl-ACP -> H2O + 14-methyl-trans-hexa-dec-2-enoyl-ACP  (cytosol)

146. 14-methyl-trans-hexa-dec-2-enoyl-ACP:NAD+ oxidoreductase (A-specific) (rxn05438_c), EC 1.3.1.0
   NADH + H+ + 14-methyl-trans-hexa-dec-2-enoyl-ACP -> NAD + 14-methyl-hexa-decanoyl-ACP  (cytosol)
   Genes: 1587_._159_._peg_._455

147. DNA replication (rxn13783_c)
   -> DNA replication  (cytosol)
   Genes: (1587_._159_._peg_._1191 or 1587_._159_._peg_._1717) and (1587_._159_._peg_._1297 or 1587_._159_._peg_._1392) and 1587_._159_._peg_._1197 and 1587_._159_._peg_._1198 and 1587_._159_._peg_._1205 and 1587_._159_._peg_._1560 and 1587_._159_._peg_._1566 and 1587_._159_._peg_._1732 and 1587_._159_._peg_._185 and 1587_._159_._peg_._2191 and 1587_._159_._peg_._2213 and 1587_._159_._peg_._260 and 1587_._159_._peg_._261 and 1587_._159_._peg_._643 and 1587_._159_._peg_._714 and 1587_._159_._peg_._715 and 1587_._159_._peg_._718 and 1587_._159_._peg_._719 and 1587_._159_._peg_._721

148. ATP:D-ribose-5-phosphate 1-phosphotransferase (rxn00771_c), EC 2.7.1.18
   ATP + H+ + ribose-5-phosphate <-> ADP + Ribose 1,5-bisphosphate  (cytosol)
   Genes: 1587_._159_._peg_._519

149. isohexadecanoyl-phosphatidate cytidylyltransferase (rxn10225_c), EC 2.7.7.41
   CTP + 1,2-diisohexadecanoyl-sn-glycerol 3-phosphate <-> PPi + H+ + CDP-1,2-diisohexadecanoylglycerol  (cytosol)
   Genes: 1587_._159_._peg_._2034

150. rxn03463 (rxn03463_c), EC 2.4.99.8
   CMP-N-acetylneuraminate + GT1a <-> CMP + H+ + GQ1  (cytosol)
   Genes: 1587_._159_._peg_._2184

151. Acylneuraminyl hydrolase (rxn03465_c), EC 3.2.1.18
   Neu5Ac + GT1b <-> H2O + GQ1  (cytosol)
   Genes: 1587_._159_._peg_._1964

152. Lactose galactohydrolase (rxn00816_c), EC 3.2.1.108, 3.2.1.23
   H2O + LACT <-> D-Glucose + Galactose  (cytosol)
   Genes: 1587_._159_._peg_._724 or 1587_._159_._peg_._968 or 1587_._159_._peg_._725 or 1587_._159_._peg_._968

153. Maltodextrin glucosidase (maltopentaose) (rxn08934_c)
   H2O + Maltopentaose <-> D-Glucose + Maltotetraose  (cytosol)
   Genes: 1587_._159_._peg_._1044

154. Maltodextrin glucosidase (maltohexaose) (rxn08935_c)
   H2O + Maltohexaose <-> D-Glucose + Maltopentaose  (cytosol)
   Genes: 1587_._159_._peg_._1044

155. Maltodextrin glucosidase (maltotetraose) (rxn08933_c)
   H2O + Maltotetraose <-> D-Glucose + Amylotriose  (cytosol)
   Genes: 1587_._159_._peg_._1044

156. D-glucose aldose-ketose-isomerase (rxn00223_c), EC 5.3.1.5
   D-Glucose <-> D-Fructose  (cytosol)
   Genes: 1587_._159_._peg_._1765

157. ATP:D-fructose 6-phosphotransferase (rxn00547_c), EC 2.7.1.1, 2.7.1.4
   ATP + D-Fructose <-> ADP + H+ + D-fructose-6-phosphate  (cytosol)
   Genes: 1587_._159_._peg_._1923

158. ITP:D-fructose-6-phosphate 1-phosphotransferase (rxn00557_c), EC 2.7.1.11
   ITP + D-fructose-6-phosphate <-> H+ + IDP + D-fructose-1,6-bisphosphate  (cytosol)
   Genes: 1587_._159_._peg_._2054 or 1587_._159_._peg_._2055

159. UTP:D-fructose-6-phosphate 1-phosphotransferase (rxn00556_c), EC 2.7.1.11
   UTP + D-fructose-6-phosphate <-> UDP + H+ + D-fructose-1,6-bisphosphate  (cytosol)
   Genes: 1587_._159_._peg_._2054 or 1587_._159_._peg_._2055

160. ADP:D-fructose-6-phosphate 1-phosphotransferase (rxn04043_c), EC 2.7.1.146
   ADP + D-fructose-6-phosphate <-> AMP + 2 H+ + D-fructose-1,6-bisphosphate  (cytosol)
   Genes: 1587_._159_._peg_._1508

161. CTP:D-fructose-6-phosphate 1-phosphotransferase (rxn00554_c), EC 2.7.1.11
   CTP + D-fructose-6-phosphate <-> H+ + CDP + D-fructose-1,6-bisphosphate  (cytosol)
   Genes: 1587_._159_._peg_._2054 or 1587_._159_._peg_._2055

162. D-mannose-6-phosphate aldose-ketose-isomerase (rxn00559_c), EC 5.3.1.8
   D-mannose-6-phosphate <-> D-fructose-6-phosphate  (cytosol)
   Genes: 1587_._159_._peg_._1004

163. D-glucose-6-phosphate aldose-ketose-isomerase (rxn00558_c), EC 5.3.1.9
   D-glucose-6-phosphate <-> D-fructose-6-phosphate  (cytosol)
   Genes: 1587_._159_._peg_._1765

164. beta-D-fructose-2,6-bisphosphate 2-phosphohydrolase (rxn00550_c), EC 3.1.3.46
   H2O + D-Fructose 2,6-bisphosphate <-> Phosphate + 2 H+ + D-fructose-6-phosphate  (cytosol)
   Genes: 1587_._159_._peg_._1630 or 1587_._159_._peg_._2081

165. Maltodextrin glucosidase (maltoheptaose) (rxn08936_c)
   H2O + Maltoheptaose <-> D-Glucose + Maltohexaose  (cytosol)
   Genes: 1587_._159_._peg_._1044

166. beta-glucosidase (methyl-alpha-D-glucoside) (rxn09978_c), EC 3.2.1.21
   H2O + alpha-Methyl-D-glucoside <-> D-Glucose + Methanol  (cytosol)
   Genes: 1587_._159_._peg_._1964

167. beta-glucosidase (rxn09979_c), EC 3.2.1.21
   H2O + beta-Methylglucoside <-> D-Glucose + Methanol  (cytosol)
   Genes: 1587_._159_._peg_._1964

168. Gal-beta1->3GalNAc-beta1->4Gal-beta1->4Glc-beta1->1'Cer galactohydrolase (rxn03462_c), EC 3.2.1.23
   H2O + GA1 <-> Galactose + GA2  (cytosol)
   Genes: 1587_._159_._peg_._968

169. rxn06752 (rxn06752_c), EC 3.2.1.18
   H2O + GM2 <-> Neu5Ac + GA2  (cytosol)
   Genes: 1587_._159_._peg_._1964

170. rxn06394 (rxn06394_c), EC 3.2.1.18
   Neu5Ac + LacCer <-> H2O + GM3  (cytosol)
   Genes: 1587_._159_._peg_._1964

171. rxn03467 (rxn03467_c), EC 3.2.1.18
   H2O + GT1b <-> Neu5Ac + GD1b  (cytosol)
   Genes: 1587_._159_._peg_._1964

172. rxn06760 (rxn06760_c), EC 3.2.1.18
   Neu5Ac + GM1 <-> H2O + GD1a  (cytosol)
   Genes: 1587_._159_._peg_._1964

173. rxn03185 (rxn03185_c), EC 2.4.99.8
   CMP-N-acetylneuraminate + GD1a <-> CMP + H+ + GT1b  (cytosol)
   Genes: 1587_._159_._peg_._2184

174. rxn06759 (rxn06759_c), EC 2.4.99.8
   CMP-N-acetylneuraminate + GM1 <-> CMP + H+ + GD1b  (cytosol)
   Genes: 1587_._159_._peg_._2184

175. ATP:nucleoside-phosphate phosphotransferase (rxn05814_c), EC 2.7.4.4
   ATP + Nucleoside phosphate <-> ADP + NDP  (cytosol)
   Genes: 1587_._159_._peg_._2189

176. L-Serine hydro-lyase (adding homocysteine) (rxn00953_c), EC 4.2.1.22
   L-Serine + Homocysteine <-> H2O + Cystathionine  (cytosol)
   Genes: 1587_._159_._peg_._408 or 1587_._159_._peg_._408

177. CDP-diacylglycerol synthetase (n-C14:1) (rxn08308_c), EC 2.7.7.41
   CTP + 1,2-ditetradec-7-enoyl-sn-glycerol 3-phosphate <-> PPi + H+ + CDP-1,2-ditetradec-7-enoylglycerol  (cytosol)
   Genes: 1587_._159_._peg_._2034

178. O3-acetyl-L-serine:thiosulfate 2-amino-2-carboxyethyltransferase (reducing, L-cysteine-forming) (rxn05733_c), EC 2.5.1.47, 2.5.1.49
   H2S2O3 + O-Acetyl-L-serine + trdrd -> Acetate + H+ + Sulfite + L-Cysteine + trdox  (cytosol)
   Genes: 1587_._159_._peg_._1692

179. citrate oxaloacetate-lyase (forming acetate from the pro-S carboxymethyl group of citrate) (rxn00265_c), EC 4.1.3.6
   Citrate <-> Acetate + Oxaloacetate  (cytosol)
   Genes: 1587_._159_._peg_._246 or 1587_._159_._peg_._247 or 1587_._159_._peg_._245

180. rxn02687 (rxn02687_c), EC 1.1.1.379, 1.2.1.-
   NAD + (R)-Mandelate <-> NADH + H+ + Benzoylformate  (cytosol)
   Genes: 1587_._159_._peg_._1792

181. 2-Aryl-2-methylmalonate carboxy-lyase (rxn03509_c), EC 4.1.1.76
   H+ + 2-Aryl-2-methylmalonate <-> CO2 + 2-Arylpropionate  (cytosol)
   Genes: 1587_._159_._peg_._2013 or 1587_._159_._peg_._2014 or 1587_._159_._peg_._2015 or 1587_._159_._peg_._2016

182. ATP:sedoheptulose 1-phosphotransferase (rxn02703_c), EC 2.7.1.3
   ATP + Volemulose <-> ADP + Sedoheptulose 1-phosphate  (cytosol)
   Genes: 1587_._159_._peg_._1594

183. reduced-riboflavin:NAD+ oxidoreductase (rxn08521_c), EC 1.5.1.30, 1.5.1.41
   NADH + 2 H+ + Riboflavin <-> NAD + Reduced riboflavin  (cytosol)
   Genes: 1587_._159_._peg_._2181

184. NAD kinase (dTTP) (rxn10060_c), EC 2.7.1.23
   NAD + TTP <-> NADP + H+ + dTDP  (cytosol)
   Genes: 1587_._159_._peg_._695

185. methionyl aminopeptidase (rxn12638_c)
   H2O + gly-pro-L -> Glycine + L-Proline  (cytosol)
   Genes: 1587_._159_._peg_._77 or 1587_._159_._peg_._1669

186. isotetradecanoyl-phosphatidate cytidylyltransferase (rxn10222_c), EC 2.7.7.41
   CTP + 1,2-diisotetradecanoyl-sn-glycerol 3-phosphate <-> PPi + H+ + CDP-1,2-diisotetradecanoylglycerol  (cytosol)
   Genes: 1587_._159_._peg_._2034

187. lactate oxidation (rxn08792_c), EC 1.1.2.3
   L-Lactate + Ubiquinone-8 -> Pyruvate + Ubiquinol-8  (cytosol)
   Genes: 1587_._159_._peg_._1278 or 1587_._159_._peg_._399 or 1587_._159_._peg_._917

188. Biuret amidohydrolase (rxn03848_c), EC 3.5.1.84
   H2O + H+ + Biuret <-> CO2 + NH3 + Urea  (cytosol)
   Genes: 1587_._159_._peg_._634 or 1587_._159_._peg_._976

189. 14-methyl-trans-pentadec-2-enoyl-ACP:NAD+ oxidoreductase (A-specific) (rxn05450_c), EC 1.3.1.0
   NADH + H+ + 14-methyl-trans-pentadec-2-enoyl-ACP -> NAD + 14-methyl-pentadecanoyl-ACP  (cytosol)
   Genes: 1587_._159_._peg_._455

190. Undecaprenyl-diphospho-N-acetylmuramoyl-(N-acetylglucosamine)- (rxn03406_c), EC 6.3.1.2
   ATP + NH3 + Undecaprenyl-diphospho-N-acetylmuramoyl-(N-acetylglucosamine)-L-alanyl-D-glutamyl-L-lysyl-D-alanyl-D-alanine -> ADP + Phosphate + H+ + Undecaprenyl-diphospho-N-acetylmuramoyl-(N-acetylglucosamine)-L-alanyl-D-glutaminyl-L-lysyl-D-alanyl-D-alanine  (cytosol)
   Genes: 1587_._159_._peg_._733

191. 10-methyl-trans-undec-2-enoyl-ACP:NAD+ oxidoreductase (A-specific) (rxn05448_c), EC 1.3.1.0
   NADH + H+ + 10-methyl-trans-undec-2-enoyl-ACP -> NAD + 10-methyl-undecanoyl-ACP  (cytosol)
   Genes: 1587_._159_._peg_._455

192. 10-methyl-undecanoyl-ACP:malonyl-[acyl-carrier-protein] C-acyltransferase (decarboxylating) (rxn05425_c), EC 2.3.1.0
   Malonyl-acyl-carrierprotein- + 10-methyl-undecanoyl-ACP -> CO2 + ACP + 12-methyl-3-oxo-tridecanoyl-ACP  (cytosol)
   Genes: 1587_._159_._peg_._445 and 1587_._159_._peg_._449

193. 6-methyl-trans-hept-2-enoyl-ACP:NAD+ oxidoreductase (A-specific) (rxn05446_c), EC 1.3.1.0
   NADH + H+ + 6-methyl-trans-hept-2-enoyl-ACP -> NAD + 6-methyl-heptanoyl-ACP  (cytosol)
   Genes: 1587_._159_._peg_._455

194. 6-methyl-heptanoyl-ACP:malonyl-[acyl-carrier-protein] C-acyltransferase (decarboxylating) (rxn05417_c), EC 2.3.1.0
   Malonyl-acyl-carrierprotein- + 6-methyl-heptanoyl-ACP -> CO2 + ACP + 8-methyl-3-oxo-nonanoyl-ACP  (cytosol)
   Genes: 1587_._159_._peg_._445 and 1587_._159_._peg_._449

195. guanylate kinase (GMP:dATP) (rxn09562_c)
   H+ + dATP + GMP <-> GDP + dADP  (cytosol)
   Genes: 1587_._159_._peg_._2189

196. rxn03282 (rxn03282_c), EC 1.1.1.1
   NAD + 5beta-Cholestane-3alpha,7alpha,26-triol <-> NADH + H+ + 3alpha,7alpha-Dihydroxy-5beta-cholestan-26-al  (cytosol)
   Genes: 1587_._159_._peg_._1033

197. Isomaltose 6-alpha-D-glucanohydrolase (rxn01259_c), EC 3.2.1.10
   H2O + Brachiose -> 2 D-Glucose  (cytosol)
   Genes: 1587_._159_._peg_._1044

198. RNA transcription (rxn13784_c)
   -> RNA transcription  (cytosol)
   Genes: 1587_._159_._peg_._1229 and 1587_._159_._peg_._1263 and 1587_._159_._peg_._1264 and 1587_._159_._peg_._2039 and 1587_._159_._peg_._2095 and 1587_._159_._peg_._2096 and 1587_._159_._peg_._2212 and 1587_._159_._peg_._344 and 1587_._159_._peg_._712

199. CDP-diacylglycerol synthetase (n-C12:0) (rxn08306_c), EC 2.7.7.41
   CTP + 1,2-didodecanoyl-sn-glycerol 3-phosphate <-> PPi + H+ + CDP-1,2-didodecanoylglycerol  (cytosol)
   Genes: 1587_._159_._peg_._2034

200. alpha-D-Hexose 1-phosphate 1,6-phosphomutase (rxn02379_c), EC 5.4.2.2
   alpha-D-Hexose 1-phosphate <-> alpha-D-Hexose 6-phosphate  (cytosol)
   Genes: 1587_._159_._peg_._1047

201. aminopeptidase (rxn12643_c), EC 3.4.13.18
   H2O + Ala-Leu -> L-Alanine + L-Leucine  (cytosol)
   Genes: 1587_._159_._peg_._77 or 1587_._159_._peg_._1669

202. isotetradecanoyl-lipoteichoic acid synthesis (n=24), linked, unsubstituted (rxn10294_c), EC 2.7.8.12
   24 CDPglycerol + Diglucosyl-1,2 diisotetradecanoylglycerol <-> 24 CMP + 24 H+ + Isotetradecanoyllipoteichoic acid (n=24), linked, unsubstituted  (cytosol)
   Genes: 1587_._159_._peg_._180

203. isotetradecanoyl-lipoteichoic acid synthesis (n=24), unlinked, D-alanine substituted (rxn10321_c)
   24 ATP + 24 D-Alanine + Isotetradecanoyllipoteichoic acid (n=24), linked, unsubstituted -> 24 PPi + 24 AMP + 48 H+ + Isotetradecanoyllipoteichoic acid (n=24), linked, D-alanine substituted  (cytosol)
   Genes: 1587_._159_._peg_._1806

204. isotetradecanoyl-lipoteichoic acid synthesis (n=24), linked, glucose substituted (rxn10303_c), EC 2.4.1.52
   24 UDP-glucose + Isotetradecanoyllipoteichoic acid (n=24), linked, unsubstituted <-> 24 UDP + Isotetradecanoyllipoteichoic acid (n=24), linked, glucose substituted  (cytosol)
   Genes: 1587_._159_._peg_._1313

205. Secondary_alcohol:NAD+ oxidoreductase (rxn05872_c), EC 1.1.1.1
   NAD + Secondary alcohol <-> NADH + H+ + Ketone  (cytosol)
   Genes: 1587_._159_._peg_._1033

206. Protein biosynthesis (rxn13782_c)
   -> Protein biosynthesis  (cytosol)
   Genes: (1587_._159_._peg_._1098 or 1587_._159_._peg_._1242) and (1587_._159_._peg_._1353 or 1587_._159_._peg_._1641) and 1587_._159_._peg_._1039 and 1587_._159_._peg_._1188 and 1587_._159_._peg_._1222 and 1587_._159_._peg_._1223 and 1587_._159_._peg_._1228 and 1587_._159_._peg_._1230 and 1587_._159_._peg_._1231 and 1587_._159_._peg_._1232 and 1587_._159_._peg_._1236 and 1587_._159_._peg_._1237 and 1587_._159_._peg_._1238 and 1587_._159_._peg_._1239 and 1587_._159_._peg_._1240 and 1587_._159_._peg_._1241 and 1587_._159_._peg_._1243 and 1587_._159_._peg_._1244 and 1587_._159_._peg_._1245 and 1587_._159_._peg_._1246 and 1587_._159_._peg_._1247 and 1587_._159_._peg_._1248 and 1587_._159_._peg_._1249 and 1587_._159_._peg_._1250 and 1587_._159_._peg_._1251 and 1587_._159_._peg_._1252 and 1587_._159_._peg_._1253 and 1587_._159_._peg_._1254 and 1587_._159_._peg_._1255 and 1587_._159_._peg_._1256 and 1587_._159_._peg_._1258 and 1587_._159_._peg_._1259 and 1587_._159_._peg_._1268 and 1587_._159_._peg_._1272 and 1587_._159_._peg_._1423 and 1587_._159_._peg_._1571 and 1587_._159_._peg_._1587 and 1587_._159_._peg_._1667 and 1587_._159_._peg_._1668 and 1587_._159_._peg_._1733 and 1587_._159_._peg_._1771 and 1587_._159_._peg_._1838 and 1587_._159_._peg_._188 and 1587_._159_._peg_._189 and 1587_._159_._peg_._190 and 1587_._159_._peg_._1934 and 1587_._159_._peg_._1938 and 1587_._159_._peg_._1948 and 1587_._159_._peg_._2029 and 1587_._159_._peg_._2072 and 1587_._159_._peg_._2073 and 1587_._159_._peg_._2192 and 1587_._159_._peg_._2200 and 1587_._159_._peg_._2221 and 1587_._159_._peg_._2224 and 1587_._159_._peg_._2232 and 1587_._159_._peg_._2244 and 1587_._159_._peg_._2245 and 1587_._159_._peg_._315 and 1587_._159_._peg_._346 and 1587_._159_._peg_._347 and 1587_._159_._peg_._353 and 1587_._159_._peg_._380 and 1587_._159_._peg_._381 and 1587_._159_._peg_._396 and 1587_._159_._peg_._397 and 1587_._159_._peg_._530 and 1587_._159_._peg_._541 and 1587_._159_._peg_._591 and 1587_._159_._peg_._619 and 1587_._159_._peg_._644 and 1587_._159_._peg_._645 and 1587_._159_._peg_._713 and 1587_._159_._peg_._720 and 1587_._159_._peg_._722

207. CDP-diacylglycerol synthetase (n-C16:1) (rxn08310_c), EC 2.7.7.41
   CTP + 1,2-dihexadec-9-enoyl-sn-glycerol 3-phosphate <-> PPi + H+ + CDP-1,2-dihexadec-9-enoylglycerol  (cytosol)
   Genes: 1587_._159_._peg_._2034

208. anteisopentadecanoyl-phosphatidate cytidylyltransferase (rxn10224_c), EC 2.7.7.41
   CTP + 1,2-dianteisopentadecanoyl-sn-glycerol 3-phosphate <-> PPi + H+ + CDP-1,2-dianteisopentadecanoylglycerol  (cytosol)
   Genes: 1587_._159_._peg_._2034

209. Maltodextrin glucosidase (dextrin) (rxn09989_c)
   5 H2O + Dextrin -> 6 D-Glucose  (cytosol)
   Genes: 1587_._159_._peg_._1044

210. UDPglucosamine 4-epimerase (rxn02737_c), EC 5.1.3.16
   UDP-glucosamine <-> UDP-galactosamine  (cytosol)
   Genes: 1587_._159_._peg_._726

211. Arbutin 6-phosphate glucohydrolase (rxn08025_c), EC 3.2.1.86
   H2O + Arbutin-6P <-> D-glucose-6-phosphate + Quinol  (cytosol)
   Genes: 1587_._159_._peg_._1450 or 1587_._159_._peg_._1964 or 1587_._159_._peg_._596 or 1587_._159_._peg_._597 or 1587_._159_._peg_._598 or 1587_._159_._peg_._6 or 1587_._159_._peg_._7 or 1587_._159_._peg_._8 or 1587_._159_._peg_._887

212. 6-phospho-beta-glucosidase (rxn09992_c)
   H2O + Salicin-6P -> D-glucose-6-phosphate + Saligenin  (cytosol)
   Genes: 1587_._159_._peg_._1450 or 1587_._159_._peg_._1964 or 1587_._159_._peg_._596 or 1587_._159_._peg_._597 or 1587_._159_._peg_._598 or 1587_._159_._peg_._6 or 1587_._159_._peg_._7 or 1587_._159_._peg_._8 or 1587_._159_._peg_._887

213. ATP:erythritol 4-phosphotransferase (rxn01754_c), EC 2.7.1.27
   ATP + Phycite <-> ADP + D-Erythritol 4-phosphate  (cytosol)
   Genes: 1587_._159_._peg_._849 or 1587_._159_._peg_._850 or 1587_._159_._peg_._851

214. 3-Oxooctodecanoyl-ACP:malonyl-[acyl-carrier-protein] C-acyltransferase (decarboxylating) (rxn05460_c), EC 2.3.1.0
   hexadecanoyl-acp + Malonyl-acyl-carrierprotein- -> CO2 + ACP + 3-Oxooctodecanoyl-ACP  (cytosol)
   Genes: 1587_._159_._peg_._445 and 1587_._159_._peg_._449

215. rxn04132 (rxn04132_c)
   H2O + 5-Hydroxyisourate -> CO2 + H+ + (R)-Allantoin  (cytosol)

216. anteisopentadecanoyl-lipoteichoic acid synthesis (n=24), linked, unsubstituted (rxn10296_c), EC 2.7.8.12
   24 CDPglycerol + Diglucosyl-1,2 dianteisopentadecanoylglycerol <-> 24 CMP + 24 H+ + Anteisopentadecanoyllipoteichoic acid (n=24), linked, unsubstituted  (cytosol)
   Genes: 1587_._159_._peg_._180

217. anteisopentadecanoyl-lipoteichoic acid synthesis (n=24), linked, glucose substituted (rxn10305_c), EC 2.4.1.52
   24 UDP-glucose + Anteisopentadecanoyllipoteichoic acid (n=24), linked, unsubstituted <-> 24 UDP + Anteisopentadecanoyllipoteichoic acid (n=24), linked, glucose substituted  (cytosol)
   Genes: 1587_._159_._peg_._1313

218. anteisopentadecanoyl-lipoteichoic acid synthesis (n=24), unlinked, D-alanine substituted (rxn10323_c)
   24 ATP + 24 D-Alanine + Anteisopentadecanoyllipoteichoic acid (n=24), linked, unsubstituted -> 24 PPi + 24 AMP + 47 H+ + Anteisopentadecanoyllipoteichoic acid (n=24), linked, D-alanine substituted  (cytosol)
   Genes: 1587_._159_._peg_._1806

219. ATP:protein-L-histidine N(pi)-phosphotransferase (rxn06197_c), EC 2.7.13.1
   ATP + Protein histidine <-> ADP + H+ + Protein N-pros-phosphohistidine  (cytosol)
   Genes: 1587_._159_._peg_._1009 or 1587_._159_._peg_._1026 or 1587_._159_._peg_._1043 or 1587_._159_._peg_._1366 or 1587_._159_._peg_._854

220. L-Serine hydro-lyase (adding homocysteine) (rxn03380_c), EC 4.2.1.22
   L-Serine + Selenohomocysteine <-> H2O + Selenocystathionine  (cytosol)
   Genes: 1587_._159_._peg_._408

221. CDP-diacylglycerol synthetase (n-C18:1) (rxn08312_c), EC 2.7.7.41
   CTP + 1,2-dioctadec-11-enoyl-sn-glycerol 3-phosphate <-> PPi + H+ + CDP-1,2-dioctadec-11-enoylglycerol  (cytosol)
   Genes: 1587_._159_._peg_._2034

222. rxn06750 (rxn06750_c), EC 2.4.99.8
   CMP-N-acetylneuraminate + GM2 <-> CMP + H+ + GD2  (cytosol)
   Genes: 1587_._159_._peg_._2184

223. CDP-diacylglycerol synthetase (n-C16:0) (rxn08309_c), EC 2.7.7.41
   CTP + 1,2-dihexadecanoyl-sn-glycerol 3-phosphate <-> PPi + H+ + CDP-1,2-dihexadecanoylglycerol  (cytosol)
   Genes: 1587_._159_._peg_._2034

224. 4-methyl-trans-pent-2-enoyl-ACP:NAD+ oxidoreductase (A-specific) (rxn05445_c), EC 1.3.1.0
   NADH + H+ + 4-methyl-trans-pent-2-enoyl-ACP -> NAD + 4-methyl-pentanoyl-ACP  (cytosol)
   Genes: 1587_._159_._peg_._455

225. 4-methyl-pentanoyl-ACP:malonyl-[acyl-carrier-protein] C-acyltransferase (decarboxylating) (rxn05413_c), EC 2.3.1.0
   Malonyl-acyl-carrierprotein- + 4-methyl-pentanoyl-ACP -> CO2 + ACP + 6-methyl-3-oxo-heptanoyl-ACP  (cytosol)
   Genes: 1587_._159_._peg_._445 and 1587_._159_._peg_._449

226. 12-methyl-trans-tridec-2-enoyl-ACP:NAD+ oxidoreductase (A-specific) (rxn05449_c), EC 1.3.1.0
   NADH + H+ + 12-methyl-trans-tridec-2-enoyl-ACP -> NAD + 12-methyl-tridecanoyl-ACP  (cytosol)
   Genes: 1587_._159_._peg_._455

227. 12-methyl-tridecanoyl-ACP:malonyl-[acyl-carrier-protein] C-acyltransferase (decarboxylating) (rxn05429_c), EC 2.3.1.0
   Malonyl-acyl-carrierprotein- + 12-methyl-tridecanoyl-ACP -> CO2 + ACP + 14-methyl-3-oxo-pentadecanoyl-ACP  (cytosol)
   Genes: 1587_._159_._peg_._445 and 1587_._159_._peg_._449

228. [Protein]-L-serine epimerase (rxn06870_c), EC 5.1.1.16
   Protein serine <-> [Protein]-D-serine  (cytosol)
   Genes: 1587_._159_._peg_._1854

229. isopentadecanoyl-lipoteichoic acid synthesis (n=24), linked, unsubstituted (rxn10295_c), EC 2.7.8.12
   24 CDPglycerol + Diglucosyl-1,2 diisopentadecanoylglycerol <-> 24 CMP + 24 H+ + Isopentadecanoyllipoteichoic acid (n=24), linked, unsubstituted  (cytosol)
   Genes: 1587_._159_._peg_._180

230. isopentadecanoyl-lipoteichoic acid synthesis (n=24), linked, glucose substituted (rxn10304_c), EC 2.4.1.52
   24 UDP-glucose + Isopentadecanoyllipoteichoic acid (n=24), linked, unsubstituted <-> 24 UDP + Isopentadecanoyllipoteichoic acid (n=24), linked, glucose substituted  (cytosol)
   Genes: 1587_._159_._peg_._1313

231. isopentadecanoyl-lipoteichoic acid synthesis (n=24), unlinked, D-alanine substituted (rxn10322_c)
   24 ATP + 24 D-Alanine + Isopentadecanoyllipoteichoic acid (n=24), linked, unsubstituted -> 24 PPi + 24 AMP + 48 H+ + Isopentadecanoyllipoteichoic acid (n=24), linked, D-alanine substituted  (cytosol)
   Genes: 1587_._159_._peg_._1806

232. CMP-N-acetylneuraminate:alpha-N-acetylneuraminyl-2,3-beta-D-galactoside alpha-2,8-N-acetylneuraminyltransferase (rxn06728_c), EC 2.4.99.8
   CMP-N-acetylneuraminate + alpha-N-Acetylneuraminyl-2,3-beta-D-galactosyl-R <-> CMP + H+ + alpha-N-Acetylneuraminyl-2,8-alpha-N-acetylneuraminyl-2,3-beta-D- galactosyl-R  (cytosol)
   Genes: 1587_._159_._peg_._2184

233. Lysolecithin 2,3-acylmutase (rxn02391_c), EC 5.4.1.1
   3-Lysolecithin <-> 2-Lysolecithin  (cytosol)
   Genes: 1587_._159_._peg_._17

234. isopentadecanoyl-phosphatidate cytidylyltransferase (rxn10223_c), EC 2.7.7.41
   CTP + 1,2-diisopentadecanoyl-sn-glycerol 3-phosphate <-> PPi + H+ + CDP-1,2-diisopentadecanoylglycerol  (cytosol)
   Genes: 1587_._159_._peg_._2034

235. 6-phospho-beta-D-glucosyl-(1->4)-D-glucose 6-phosphoglucohydrolase (rxn00608_c), EC 3.2.1.86
   H2O + cellobiose 6-phoshate -> D-Glucose + D-glucose-6-phosphate  (cytosol)
   Genes: (1587_._159_._peg_._1450 or 1587_._159_._peg_._1964 or 1587_._159_._peg_._596 or 1587_._159_._peg_._597 or 1587_._159_._peg_._598 or 1587_._159_._peg_._6 or 1587_._159_._peg_._7 or 1587_._159_._peg_._8 or 1587_._159_._peg_._887) or (1587_._159_._peg_._1450 or 1587_._159_._peg_._1964 or 1587_._159_._peg_._596 or 1587_._159_._peg_._597 or 1587_._159_._peg_._598 or 1587_._159_._peg_._6 or 1587_._159_._peg_._7 or 1587_._159_._peg_._8 or 1587_._159_._peg_._887)

236. 8-methyl-trans-non-2-enoyl-ACP:NAD+ oxidoreductase (A-specific) (rxn05447_c), EC 1.3.1.0
   NADH + H+ + 8-methyl-trans-non-2-enoyl-ACP -> NAD + 8-methyl-nonanoyl-ACP  (cytosol)
   Genes: 1587_._159_._peg_._455

237. 8-methyl-nonanoyl-ACP:malonyl-[acyl-carrier-protein] C-acyltransferase (decarboxylating) (rxn05421_c), EC 2.3.1.0
   Malonyl-acyl-carrierprotein- + 8-methyl-nonanoyl-ACP -> CO2 + ACP + 10-methyl-3-oxo-undecanoyl-ACP  (cytosol)
   Genes: 1587_._159_._peg_._445 and 1587_._159_._peg_._449

238. myristoyl-lipoteichoic acid synthesis (n=24), linked, unsubstituted (rxn10290_c), EC 2.7.8.12
   24 CDPglycerol + Diglucosyl-1,2 dimyristoylglycerol <-> 24 CMP + 24 H+ + Myristoyllipoteichoic acid (n=24), linked, unsubstituted  (cytosol)
   Genes: 1587_._159_._peg_._180

239. myristoyl-lipoteichoic acid synthesis (n=24), unlinked, D-alanine substituted (rxn10317_c)
   24 ATP + 24 D-Alanine + Myristoyllipoteichoic acid (n=24), linked, unsubstituted -> 24 PPi + 24 AMP + 50 H+ + Myristoyllipoteichoic acid (n=24), linked, D-alanine substituted  (cytosol)
   Genes: 1587_._159_._peg_._1806

240. myristoyl-lipoteichoic acid synthesis (n=24), linked, glucose substituted (rxn10299_c), EC 2.4.1.52
   24 UDP-glucose + Myristoyllipoteichoic acid (n=24), linked, unsubstituted <-> 24 UDP + Myristoyllipoteichoic acid (n=24), linked, glucose substituted  (cytosol)
   Genes: 1587_._159_._peg_._1313

241. Undecaprenyl-diphospho-N-acetylmuramoyl-(N-acetylglucosamine)- (rxn03409_c), EC 6.3.1.2
   ATP + NH3 + Undecaprenyl-diphospho-N-acetylmuramoyl--N-acetylglucosamine-L-ala-D-glu-meso-2-6-diaminopimeloyl-D-ala-D-ala -> ADP + Phosphate + H+ + Undecaprenyl-diphospho-N-acetylmuramoyl-(N-acetylglucosamine)-L-alanyl-D-glutaminyl-meso-2,6-diaminopimeloyl-D-alanyl-D-alanine  (cytosol)
   Genes: 1587_._159_._peg_._733

242. CDP-glycerol:poly(glycerophosphate) glycerophosphotransferase (rxn10192_c), EC 2.7.8.12
   45 CDPglycerol + N-Acetyl-beta-D-mannosaminyl-1,4-N-acetyl-D- glucosaminyldiphosphoundecaprenol <-> 45 CMP + 45 H+ + Prenol-45n teichoic acid  (cytosol)
   Genes: 1587_._159_._peg_._180 and 1587_._159_._peg_._180

243. Poly(glycerol-phosphate) alpha-glucosyltransferase (rxn10193_c), EC 2.4.1.52
   45 UDP-glucose + Prenol-45n teichoic acid <-> 45 UDP + Prenol-45n teichoic acid-glucose substituted  (cytosol)
   Genes: 1587_._159_._peg_._1313

244. D-alanine-poly(phosphoribitol) ligase (rxn10191_c), EC 6.1.1.13
   45 ATP + 45 D-Alanine + Prenol-45n teichoic acid -> 45 PPi + 45 AMP + 90 H+ + Prenol-45n teichoic acid-alanine substituted  (cytosol)
   Genes: 1587_._159_._peg_._1803 and 1587_._159_._peg_._1804 and 1587_._159_._peg_._1806

245. adenylate kinase (Inorganic triphosphate) (rxn10052_c)
   AMP + Triphosphate <-> ADP + PPi  (cytosol)
   Genes: 1587_._159_._peg_._1234

246. rxn04133 (rxn04133_c)
   H2O + 5-Hydroxyisourate -> CO2 + H+ + Allantoin  (cytosol)

247. palmitoyl-lipoteichoic acid synthesis (n=24), linked, unsubstituted (rxn10289_c), EC 2.7.8.12
   24 CDPglycerol + Diglucosyl-1,2 dipalmitoylglycerol <-> 24 CMP + 24 H+ + Palmitoyllipoteichoic acid (n=24), linked, unsubstituted  (cytosol)
   Genes: 1587_._159_._peg_._180

248. palmitoyl-lipoteichoic acid synthesis (n=24), linked, glucose substituted (rxn10298_c), EC 2.4.1.52
   24 UDP-glucose + Palmitoyllipoteichoic acid (n=24), linked, unsubstituted <-> 24 UDP + Palmitoyllipoteichoic acid (n=24), linked, glucose substituted  (cytosol)
   Genes: 1587_._159_._peg_._1313

249. palmitoyl-lipoteichoic acid synthesis (n=24), unlinked, D-alanine substituted (rxn10316_c)
   24 ATP + 24 D-Alanine + Palmitoyllipoteichoic acid (n=24), linked, unsubstituted -> 24 PPi + 24 AMP + 48 H+ + Palmitoyllipoteichoic acid (n=24), linked, D-alanine substituted  (cytosol)
   Genes: 1587_._159_._peg_._1806

250. Acetamide amidohydrolase (rxn00231_c), EC 3.5.1.4
   H2O + Acetamide -> NH3 + Acetate  (cytosol)
   Genes: 1587_._159_._peg_._2086

251. hydrogen peroxide reductase (thioredoxin) (rxn09296_c), EC 1.11.1.-
   H2O2 + trdrd -> 2 H2O + trdox  (cytosol)
   Genes: Thioredoxin

252. trans-Octodec-2-enoyl-ACP:NAD+ oxidoreductase (A-specific) (rxn05464_c), EC 1.3.1.0
   NADH + H+ + trans-Octodec-2-enoyl-ACP -> NAD + Octodecanoyl-ACP  (cytosol)
   Genes: 1587_._159_._peg_._455

253. CDP-diacylglycerol synthetase (n-C14:0) (rxn08307_c), EC 2.7.7.41
   CTP + 1,2-ditetradecanoyl-sn-glycerol 3-phosphate <-> PPi + H+ + CDP-1,2-ditetradecanoylglycerol  (cytosol)
   Genes: 1587_._159_._peg_._2034

254. 2-dehydropantoate formaldehyde-lyase (3-methyl-2-oxobutanoate-forming) (rxn00905_c), EC 2.1.2.11, 4.1.2.12
   2-Dehydropantoate <-> Formaldehyde + 3-Methyl-2-oxobutanoate  (cytosol)
   Genes: 1587_._159_._peg_._1113 or 1587_._159_._peg_._2263

255. formaldehyde:NAD+ oxidoreductase (mycothiol-formylating) (rxn03618_c), EC 1.2.1.-, 1.2.1.66
   NAD + Formaldehyde + Mycothiol <-> NADH + H+ + S-Formylmycothiol  (cytosol)
   Genes: 1587_._159_._peg_._1792

256. Adenosine 3',5'-bisphosphate 3'-phosphohydrolase (rxn00137_c), EC 3.1.3.7
   H2O + Adenosine 3-5-bisphosphate -> Phosphate + AMP  (cytosol)

257. TECA4S (rxn10197_c)
   H2O + 30 UDP-glucose + 30 UDP-N-acetyl-D-galactosamine -> 30 UDP + 30 H+ + 30 UMP + tcam  (cytosol)

258. Lysophospholipase L2 (2-acylglycerophosphoethanolamine, n-C18:0) (rxn08843_c), EC 3.1.1.5
   H+ + Glycerophosphoethanolamine + ocdca -> H2O + 2-Acyl-sn-glycero-3-phosphoethanolamine (n-C18:0)  (cytosol)

259. Phospholipase A1 (phosphatidylethanolamine, n-C18:0) (periplasm) (rxn09135_c), EC 3.1.1.32
   H+ + ocdca + 2-Acyl-sn-glycero-3-phosphoethanolamine (n-C18:0) -> H2O + phosphatidylethanolamine dioctadecanoyl  (cytosol)

260. trans-hexaprenyltranstransferase (rxn03891_c), EC 2.5.1.-, 2.5.1.30
   Isopentenyldiphosphate + all-trans-Hexaprenyl diphosphate -> PPi + H+ + all-trans-Heptaprenyl diphosphate  (cytosol)

261. rxn12008 (rxn12008_c), EC 2.5.1.-
   Isopentenyldiphosphate + all-trans-Heptaprenyl diphosphate -> PPi + H+ + Farnesylfarnesylgeraniol  (cytosol)

262. 2-octaprenylphenol hydroxylase (rxn12225_c)
   O2 + 2 2-Octaprenylphenol -> 2 2-Octaprenyl-6-hydroxyphenol  (cytosol)

263. 2-octaprenyl-6-methoxyphenol hydroxylase (rxn12224_c)
   O2 + 2-Octaprenyl-6-methoxyphenol -> H2O + 2-Octaprenyl-6-methoxy-1,4-benzoquinone  (cytosol)

264. cob(II)yrinic acid a,c-diamide reductase (rxn10482_c)
   NAD + H+ + 2 Cob(I)yrinate diamide -> NADH + 2 Cob(II)yrinate diamide  (cytosol)

265. Lysophospholipase L2 (2-acylglycerophosphoglycerol, n-C18:0) (rxn08850_c), EC 3.1.1.5
   H+ + ocdca + Glycerophosphoglycerol -> H2O + 2-Acyl-sn-glycero-3-phosphoglycerol octadecanoyl  (cytosol)

266. Phospholipase A1 (phosphatidylglycerol, n-C18:0) (periplasm) (rxn09142_c), EC 3.1.1.32
   H+ + ocdca + 2-Acyl-sn-glycero-3-phosphoglycerol octadecanoyl -> H2O + Phosphatidylglycerol dioctadecanoyl  (cytosol)

267. stearoyl-cardiolipin synthase (rxn10336_c)
   2 Phosphatidylglycerol dioctadecanoyl -> Glycerol + Stearoylcardiolipin (B. subtilis)  (cytosol)

268. Methyltransferase (rxn11944_c), EC 2.1.1.-
   S-Adenosyl-L-methionine + Tetrahydropteroyltri-L-glutamate -> S-Adenosyl-homocysteine + H+ + 5-Methyltetrahydropteroyltri-L-glutamate  (cytosol)
   Genes: 1587_._159_._peg_._268

269. precorrin-5 C1-methyltransferase (rxn04049_c), EC 2.1.1.-
   S-Adenosyl-homocysteine + H+ + Acetaldehyde + Cobalt-precorrin 6 -> H2O + S-Adenosyl-L-methionine + Cobalt-precorrin 5  (cytosol)

270. S-adenosylmethione:2-demethylmenaquinone methyltransferase (rxn10094_c)
   S-Adenosyl-L-methionine + 2-Demethylmenaquinone 8 -> S-Adenosyl-homocysteine + H+ + Menaquinone 8  (cytosol)

271. Cobalt-precorrin-2 C(20)-methyltransferase (rxn04046_c), EC 2.1.1.151
   S-Adenosyl-homocysteine + Cobalt-precorrin 3 -> S-Adenosyl-L-methionine + 2 H+ + Cobalt-precorrin 2  (cytosol)

272. S-adenosylmethione:2-demthylmenaquinone methyltransferase (menaquinone 7) (rxn13661_c)
   S-Adenosyl-homocysteine + H+ + Menaquinone 7 -> S-Adenosyl-L-methionine + 2dmmq7  (cytosol)

273. 1,4-dihydroxy-2-naphthoate octaprenyltransferase (rxn05267_c)
   NADH + CO2 + PPi + H+ + 2dmmq7 -> NAD + 1-4-Dihydroxy-2-naphthoate + all-trans-Heptaprenyl diphosphate  (cytosol)

274. precorrin-6Y C5,15-methyltransferase (decarboxylating) (rxn04051_c), EC 2.1.1.132
   CO2 + 2 S-Adenosyl-homocysteine + H+ + Cobalt-precorrin 8 -> 2 S-Adenosyl-L-methionine + Cobalt-precorrin 6B  (cytosol)

275. L-Lactate dehydrogenase (menaquinone) (rxn08793_c), EC 1.1.2.3
   L-Lactate + Menaquinone 8 -> Pyruvate + Menaquinol 8  (cytosol)
   Genes: 1587_._159_._peg_._1278 or 1587_._159_._peg_._399 or 1587_._159_._peg_._917

276. biotin-carboxyl-carrier-protein:carbon-dioxide ligase (ADP-forming) (rxn06672_c), EC 6.3.4.14
   ATP + H2CO3 + Holo-[carboxylase] <-> ADP + Phosphate + H+ + Carboxybiotin-carboxyl-carrier protein  (cytosol)
   Genes: 1587_._159_._peg_._450 and 1587_._159_._peg_._452

277. Acetyl-CoA:carbon-dioxide ligase (ADP-forming) (rxn06673_c), EC 6.4.1.2
   Acetyl-CoA + Carboxybiotin-carboxyl-carrier protein -> Malonyl-CoA + Holo-[carboxylase]  (cytosol)
   Genes: 1587_._159_._peg_._453 and 1587_._159_._peg_._454